# Arginine biosynthesis - Brucella melitensis ATCC 23457
KEGG pathway bmi00220
Organism: Brucella melitensis ATCC 23457 (Prokaryotes > Bacteria > Alphaproteobacteria > Brucella)
The steps and any description are KEGG's general ones. This genome's genes are matched to them by orthology.
Class: Metabolism > Amino acid metabolism

[Ornithine biosynthesis, glutamate => ornithine (module M00028, complete in this genome)]
1) L-Glutamate => N-Acetyl-L-glutamate. Acetyl-CoA + L-Glutamate <=> CoA + N-Acetyl-L-glutamate (R00259, EC 2.3.1.1). Catalysed by glutamate N-acetyltransferase / amino-acid N-acetyltransferase: argJ (BMEA_A1998).
2) N-Acetyl-L-glutamate => N-Acetyl-L-glutamate 5-phosphate. ATP + N-Acetyl-L-glutamate <=> ADP + N-Acetyl-L-glutamate 5-phosphate (R02649, EC 2.7.2.8). Catalysed by acetylglutamate kinase: argB (BMEA_B1011).
3) N-Acetyl-L-glutamate 5-phosphate => N-Acetyl-L-glutamate 5-semialdehyde. N-Acetyl-L-glutamate 5-semialdehyde + Orthophosphate + NADP+ <=> N-Acetyl-L-glutamate 5-phosphate + NADPH + H+ (R03443, EC 1.2.1.38). Catalysed by N-acetyl-gamma-glutamyl-phosphate reductase: argC (BMEA_A0826).
4) N-Acetyl-L-glutamate 5-semialdehyde => N-Acetylornithine. N-Acetylornithine + 2-Oxoglutarate <=> N-Acetyl-L-glutamate 5-semialdehyde + L-Glutamate (R02283, EC 2.6.1.11). Catalysed by acetylornithine/N-succinyldiaminopimelate aminotransferase: argD (BMEA_A0336).
5) N-Acetylornithine <=> L-Ornithine. N-Acetylornithine + L-Glutamate <=> L-Ornithine + N-Acetyl-L-glutamate (R02282, EC 2.3.1.35). Catalysed by glutamate N-acetyltransferase / amino-acid N-acetyltransferase: argJ.

[Arginine biosynthesis, ornithine => arginine (module M00844, complete in this genome)]
1) Carbamoyl phosphate + L-Ornithine => L-Citrulline. Carbamoyl phosphate + L-Ornithine <=> Orthophosphate + L-Citrulline (R01398, EC 2.1.3.3). Catalysed by ornithine carbamoyltransferase: argF (BMEA_A0337).
2) L-Citrulline + L-Aspartate => N-(L-Arginino)succinate. ATP + L-Citrulline + L-Aspartate <=> AMP + Diphosphate + N-(L-Arginino)succinate (R01954, EC 6.3.4.5). Catalysed by argininosuccinate synthase: argG (BMEA_A0077).
3) N-(L-Arginino)succinate => L-Arginine + Fumarate. N-(L-Arginino)succinate <=> Fumarate + L-Arginine (R01086, EC 4.3.2.1). Catalysed by argininosuccinate lyase: argH (BMEA_A2038).

[Ornithine-ammonia cycle (module M00978, partly present)]
1) Ammonia => L-Glutamine. ATP + L-Glutamate + Ammonia <=> ADP + Orthophosphate + L-Glutamine (R00253, EC 6.3.1.2). Catalysed by glutamine synthetase: glnA (BMEA_A1045), BMEA_B0710, BMEA_B0746.
2) L-Glutamine => Carbamoyl phosphate. 2 ATP + L-Glutamine + HCO3- + H2O <=> 2 ADP + Orthophosphate + L-Glutamate + Carbamoyl phosphate (R00575, EC 6.3.5.5). Catalysed by carbamoyl-phosphate synthase large subunit: carB (BMEA_A1541); carbamoyl-phosphate synthase small subunit: carA (BMEA_A1536).
3) Carbamoyl phosphate => L-Citrulline. Reaction R01398 (argF), as in step 1 of module M00844.
4) L-Citrulline => N-(L-Arginino)succinate. Reaction R01954 (argG), as in step 2 of module M00844.
5) N-(L-Arginino)succinate => L-Arginine. Reaction R01086 (argH), as in step 3 of module M00844.
6) L-Arginine => CO2 + Ammonia. Reaction R13308. No gene is listed for this step.

[Further reactions]
L-Arginine => L-Ornithine + Urea. L-Arginine + H2O <=> L-Ornithine + Urea (R00551, EC 3.5.3.1). Catalysed by arginase: rocF (BMEA_B0881).
L-Glutamate <=> Ammonia. L-Glutamate + NAD+ + H2O <=> 2-Oxoglutarate + Ammonia + NADH + H+ (R00243, EC 1.4.1.2). Catalysed by glutamate dehydrogenase: BMEA_A1869.
L-Glutamate <=> Ammonia. L-Glutamate + NADP+ + H2O <=> 2-Oxoglutarate + Ammonia + NADPH + H+ (R00248, EC 1.4.1.4). Catalysed by glutamate dehydrogenase (NADP+): BMEA_A0235.
L-Glutamine => Ammonia. L-Glutamine + H2O <=> L-Glutamate + Ammonia (R00256, EC 3.5.1.2, 6.3.5.5). Catalysed by carbamoyl-phosphate synthase large subunit: carB; carbamoyl-phosphate synthase small subunit: carA; phosphoribosylformylglycinamidine synthase subunit PurQ / glutaminase: purQ (BMEA_A0879).
Urea => Ammonia + HCO3-. Urea + 2 H2O <=> HCO3- + 2 Ammonia (R13420, EC 3.5.1.5). Catalysed by urease subunit alpha: ureC (BMEA_A0303), ureC (BMEA_A1405); urease subunit beta: ureB (BMEA_A0302), ureB (BMEA_A1404); urease subunit gamma: ureA (BMEA_A0301), ureA (BMEA_A1403).
2-Oxoglutarate => L-Glutamate. L-Aspartate + 2-Oxoglutarate <=> Oxaloacetate + L-Glutamate (R00355, EC 2.6.1.1). Catalysed by aspartate aminotransferase: BMEA_A1547.

[Modules complete in this genome]
Ornithine biosynthesis, glutamate => ornithine (M00028)
Arginine biosynthesis, ornithine => arginine (M00844)
